Organism: Hafnia alvei ATCC 51873
Category: Metabolite Pathway / Metabolic
Propagated by homology from SMP0000991

Summary:
The biosynthesis of isoprenoids starts with a D-glyceraldehyde 3-phosphate interacting with a hydrogen ion through a 1-deoxyxylulose-5-phosphate synthase resulting in a carbon dioxide and 1-Deoxy-D-xylulose. The latter compound then interacts with a hydrogen ion through a NADPH driven 1-deoxy-D-xylulose 5-phosphate reductoisomerase resulting in a NADP and a 2-C-methyl-D-erythritol 4-phosphate. The latter compound then interacts with a cytidine triphosphate and a hydrogen ion through a 4-diphosphocytidyl-2C-methyl-D-erythritol synthase resulting in a pyrophosphate and a 4-(cytidine 5'-diphospho)-2-C-methyl-D-erythritol. The latter compound is then phosphorylated through an ATP driven 4-diphosphocytidyl-2-C-methylerythritol kinase resulting in a release of an ADP, a hydrogen ion and a 2-phospho-4-(cytidine 5'-diphospho)-2-C-methyl-D-erythritol. The latter compound then interacts with a 2C-methyl-D-erythritol 2,4-cyclodiphosphate synthase resulting in the release of a 2-C-methyl-D-erythritol-2,4-cyclodiphosphate resulting in the release of a cytidine monophosphate and 2-C-methyl-D-erythritol-2,4-cyclodiphosphate. The latter compound then interacts with a reduced flavodoxin through a 1-hydroxy-2-methyl-2-(E)-butenyl 4-diphosphate synthase resulting in the release of a water molecule, a hydrogen ion, an oxidized flavodoxin and a 1-hydroxy-2-methyl-2-(E)-butenyl 4-diphosphate. The compound 1-hydroxy-2-methyl-2-(E)-butenyl 4-diphosphate can interact with an NADPH,a hydrogen ion through a 1-hydroxy-2-methyl-2-(E)-butenyl 4-diphosphate reductase resulting in a NADP, a water molecule and either a Dimethylallylpyrophosphate or a Isopentenyl pyrophosphate. These two last compounds can be are isomers that can be produced through a isopentenyl diphosphate isomerase. Dimethylallylpyrophosphate interacts with the isopentenyl pyrophosphate through a geranyl diphosphate synthase / farnesyl diphosphate synthase resulting in a pyrophosphate and a geranyl--PP. The latter compound interacts with a Isopentenyl pyrophosphate through a geranyl diphosphate synthase / farnesyl diphosphate synthase resulting in the release of a pyrophosphate and a farnesyl pyrophosphate. The latter compound interacts with isopentenyl pyrophosphate either through a undecaprenyl diphosphate synthase resulting in a release of a pyrophosphate and a di-trans,octa-cis-undecaprenyl diphosphate or through a octaprenyl diphosphate synthase resulting in a pyrophosphate and an octaprenyl diphosphate

Pathway: Secondary Metabolites: Isoprenoid Biosynthesis (Nonmevalonate Pathway) (SMP0449213)